AGORA2 Lachnoanaerobaculum saburreum DSM 3986: Purine catabolism
Organism: Lachnoanaerobaculum saburreum DSM 3986
12 reactions and 13 genes.
Reactions are grouped by the subsystem they have in other AGORA2 strains.

1. 5aizc decarboxylase, EC 4.1.1.21
   5-amino-1-(5-phospho-D-ribosyl)imidazole-4-carboxylate + H+ => 5-amino-1-(5-phospho-D-ribosyl)imidazole + CO2  (cytoplasm)
   Genes: (HMPREF0381_RS11625 and unknown gene) or HMPREF0381_RS11625

2. Adenosine Deaminase, EC 3.5.4.4
   Adenosine + H2O + H+ => Inosine + Ammonium  (cytoplasm)
   Genes: HMPREF0381_RS09175

3. Purine-Nucleoside Phosphorylase (Inosine), EC 2.4.2.1, 2.4.2.15
   Inosine + phosphate <=> Hypoxanthine + alpha-D-Ribose 1-phosphate  (cytoplasm)
   Genes: HMPREF0381_RS09165 or HMPREF0381_RS06125

4. Purine-Nucleoside Phosphorylase (Deoxyinosine), EC 2.4.2.1, 2.4.2.4
   Deoxyinosine + phosphate <=> 2-Deoxy-D-ribose 1-phosphate + Hypoxanthine  (cytoplasm)
   Genes: HMPREF0381_RS06125 or HMPREF0381_RS09165

5. Purine-Nucleoside Phosphorylase (Deoxyadenosine), EC 2.4.2.1
   2-deoxyadenosine + phosphate <=> 2-Deoxy-D-ribose 1-phosphate + Adenine  (cytoplasm)
   Genes: HMPREF0381_RS06125 or HMPREF0381_RS09165

6. Purine-Nucleoside Phosphorylase (Deoxyguanosine), EC 2.4.2.1, 2.4.2.4
   Deoxyguanosine + phosphate <=> 2-Deoxy-D-ribose 1-phosphate + Guanine  (cytoplasm)
   Genes: HMPREF0381_RS06125 or HMPREF0381_RS09165

7. Guanine Deaminase, EC 3.5.4.3
   Guanine + H2O + H+ => Ammonium + Xanthine  (cytoplasm)
   Genes: HMPREF0381_RS11445

8. xanthine phosphoribosyltransferase, EC 2.4.2.22, 2.4.2.8
   5-Phospho-alpha-D-ribose 1-diphosphate + Xanthine => Diphosphate + Xanthosine 5-phosphate  (cytoplasm)
   Genes: HMPREF0381_RS01445 or HMPREF0381_RS00010

9. Xanthine:NAD+ Oxidoreductase, EC 1.17.1.4
   H2O + NAD+ + Xanthine => H+ + NADH + Urate  (cytoplasm)
   Genes: HMPREF0381_RS01025 or (HMPREF0381_RS11435 and (HMPREF0381_RS11430 or HMPREF0381_RS05435) and (HMPREF0381_RS05435 or HMPREF0381_RS11440))

10. Xanthine:Oxygen Oxidoreductase, EC 1.17.3.2
   H2O + O2 + Xanthine => Hydrogen peroxide + Urate  (cytoplasm)
   Genes: HMPREF0381_RS01025

11. Purine-Nucleoside Phosphorylase (Guanosine), EC 2.4.2.1, 2.4.2.15
   Guanosine + phosphate <=> Guanine + alpha-D-Ribose 1-phosphate  (cytoplasm)
   Genes: HMPREF0381_RS09165 or HMPREF0381_RS06125

12. 5-Nucleotidase (IMP), EC 3.1.3.5, 3.1.3.99
   H2O + IMP => Inosine + phosphate  (cytoplasm)
   Genes: HMPREF0381_RS10245